A KEGG organism pathway
Organism: Halyomorpha halys (brown marmorated stink bug) (Eukaryotes > Animals > Insects > other Insecta) (part 3 of 9)
Genes are placed on KEGG's reference pathway by orthology. The organism may not use every step.

## Reaction sequence 22
4) Pantetheine 4'-phosphate <=> Dephospho-CoA. ATP + Pantetheine 4'-phosphate <=> Diphosphate + Dephospho-CoA (R03035, EC 2.7.7.3). Catalysed by phosphopantetheine adenylyltransferase / dephospho-CoA kinase: Ppat-Dpck (106687948).
5) Dephospho-CoA <=> CoA. ATP + Dephospho-CoA <=> ADP + CoA (R00130, EC 2.7.1.24). Catalysed by phosphopantetheine adenylyltransferase / dephospho-CoA kinase: Ppat-Dpck.

## Reaction sequence 23
1) Palmitoyl-CoA <=> 3-Dehydrosphinganine. Palmitoyl-CoA + L-Serine <=> 3-Dehydrosphinganine + CoA + CO2 (R01281, EC 2.3.1.50). Catalysed by serine palmitoyltransferase: lace (106682641), Spt-I (106684206).
2) 3-Dehydrosphinganine <=> Sphinganine. Sphinganine + NADP+ <=> 3-Dehydrosphinganine + NADPH + H+ (R02978, EC 1.1.1.102). Catalysed by 3-dehydrosphinganine reductase: Kdsr (106679991).
3) Sphinganine <=> Dihydroceramide. Acyl-CoA + Sphinganine <=> CoA + Dihydroceramide (R06517, EC 2.3.1.291). Catalysed by sphingoid base N-palmitoyltransferase: schlank (106683384).
4) Dihydroceramide <=> N-Acylsphingosine. Dihydroceramide + 2 Ferrocytochrome b5 + Oxygen + 2 H+ <=> N-Acylsphingosine + 2 Ferricytochrome b5 + 2 H2O (R06519, EC 1.14.19.17). Catalysed by sphingolipid 4-desaturase/C4-monooxygenase: ifc (106679904).
5) N-Acylsphingosine <=> Sphingosine. N-Acylsphingosine + H2O <=> Fatty acid + Sphingosine (R01494, EC 3.5.1.23). Catalysed by neutral ceramidase: 106686604.

## Reaction sequence 24
1) (Glc)3 (GlcNAc)2 (Man)9 (Asn)1 <=> (Glc)2 (GlcNAc)2 (Man)9 (Asn)1. H2O + G00009 <=> beta-D-Glucose + G00171 (R05979, EC 3.2.1.106). Catalysed by mannosyl-oligosaccharide glucosidase: GCS1 (106690855).
2) (Glc)2 (GlcNAc)2 (Man)9 (Asn)1 <=> (Glc)1 (GlcNAc)2 (Man)9 (Asn)1. H2O + G00171 <=> D-Glucose + G00010 (R05980, EC 3.2.1.207). Catalysed by mannosyl-oligosaccharide alpha-1,3-glucosidase: GCS2alpha (106679031).
3) (Glc)1 (GlcNAc)2 (Man)9 (Asn)1 <=> (GlcNAc)2 (Man)9 (Asn)1. H2O + G00010 <=> D-Glucose + G00011 (R05981, EC 3.2.1.207). Catalysed by mannosyl-oligosaccharide alpha-1,3-glucosidase: GCS2alpha.
4) (GlcNAc)2 (Man)9 (Asn)1 <=> (GlcNAc)2 (Man)8 (Asn)1. H2O + G00011 <=> D-Mannose + G10694 (R06722, EC 3.2.1.209). Catalysed by endoplasmic reticulum Man9GlcNAc2 1,2-alpha-mannosidase: alpha-Man-Ib (106684496).
5) (GlcNAc)2 (Man)8 (Asn)1 <=> (GlcNAc)2 (Man)5 (Asn)1. G10694 + 3 H2O <=> G00012 + 3 D-Mannose (R12479, EC 3.2.1.113). Catalysed by mannosyl-oligosaccharide alpha-1,2-mannosidase: alpha-Man-Ia (106677810).

## Reaction sequence 25
1) GTP <=> (8S)-3',8-Cyclo-7,8-dihydroguanosine 5'-triphosphate. GTP + S-Adenosyl-L-methionine + Reduced acceptor <=> (8S)-3',8-Cyclo-7,8-dihydroguanosine 5'-triphosphate + 5'-Deoxyadenosine + L-Methionine + Acceptor (R09394, EC 4.1.99.22). Catalysed by GTP 3',8-cyclase / cyclic pyranopterin monophosphate synthase: Mocs1 (106684520).
2) (8S)-3',8-Cyclo-7,8-dihydroguanosine 5'-triphosphate <=> Precursor Z. (8S)-3',8-Cyclo-7,8-dihydroguanosine 5'-triphosphate + H2O <=> Precursor Z + Diphosphate (R11372, EC 4.6.1.17). Catalysed by GTP 3',8-cyclase / cyclic pyranopterin monophosphate synthase: Mocs1.
3) Precursor Z <=> Molybdopterin. Precursor Z + 2 Thiocarboxy-[sulfur-carrier protein] <=> Molybdopterin + 2 Sulfur-carrier protein (R09395, EC 2.8.1.12). Catalysed by molybdopterin synthase catalytic subunit: Mocs2B (106689605).
4) Molybdopterin <=> Adenylated molybdopterin. ATP + Molybdopterin <=> Diphosphate + Adenylated molybdopterin (R09726, EC 2.7.7.75). Catalysed by gephyrin: cin (106687327).
5) Adenylated molybdopterin <=> Molybdoenzyme molybdenum cofactor. Adenylated molybdopterin + Molybdate <=> Molybdoenzyme molybdenum cofactor + AMP + H2O (R09735, EC 2.10.1.1). Catalysed by gephyrin: cin.

## Reaction sequence 26
1) GMP <=> Guanosine. GMP + H2O <=> Guanosine + Orthophosphate (R01227, EC 3.1.3.5). Catalysed by 5'-nucleotidase: Nt5b (106688219), 112211301; 5'-nucleotidase: 106690500.
2) Guanosine <=> Guanine. Guanosine + Orthophosphate <=> Guanine + alpha-D-Ribose 1-phosphate (R02147, EC 2.4.2.1). Catalysed by purine-nucleoside phosphorylase: 106692895.
3) Guanine <=> Xanthine. Guanine + H2O <=> Xanthine + Ammonia (R01676, EC 3.5.4.3). Catalysed by guanine deaminase: DhpD (106688296).
4) Xanthine <=> Urate. Xanthine + NAD+ + H2O <=> Urate + NADH + H+ (R02103, EC 1.17.1.4). Catalysed by xanthine dehydrogenase/oxidase: 106678177, ry (106678423), 106679843, 106684762, 106685392, 106685394, 106685395, 106689827. Alternatively: Xanthine + H2O + Oxygen <=> Urate + Hydrogen peroxide (R02107, EC 1.17.3.2). Catalysed by xanthine dehydrogenase/oxidase: 106678177, ry, 106679843, 106684762, 106685392, 106685394, 106685395, 106689827.

## Reaction sequence 27
1) L-Methionine <=> S-Adenosyl-L-methionine. Orthophosphate + Diphosphate + S-Adenosyl-L-methionine <=> ATP + L-Methionine + H2O (R00177, EC 2.5.1.6). Catalysed by S-adenosylmethionine synthetase: Sam-S (106683884).
2) S-Adenosyl-L-methionine <=> S-Adenosyl-L-homocysteine. S-Adenosyl-L-methionine + DNA cytosine <=> S-Adenosyl-L-homocysteine + 5-Methylcytosine in DNA (R04858, EC 2.1.1.37). Catalysed by DNA (cytosine-5)-methyltransferase 1: 106684110.
3) S-Adenosyl-L-homocysteine <=> L-Homocysteine. S-Adenosyl-L-homocysteine + H2O <=> Adenosine + L-Homocysteine (R00192, EC 3.13.2.1). Catalysed by adenosylhomocysteinase: 106680066, 106686107, 106689033.
4) L-Serine + L-Homocysteine <=> L-Cystathionine. L-Serine + L-Homocysteine <=> L-Cystathionine + H2O (R01290, EC 4.2.1.22). Catalysed by cystathionine beta-synthase: Cbs (106679146).

## Reaction sequence 28
1) IMP <=> N6-(1,2-Dicarboxyethyl)-AMP. GTP + IMP + L-Aspartate <=> GDP + Orthophosphate + N6-(1,2-Dicarboxyethyl)-AMP (R01135, EC 6.3.4.4). Catalysed by adenylosuccinate synthase: Adss (106681939).
2) N6-(1,2-Dicarboxyethyl)-AMP <=> AMP. N6-(1,2-Dicarboxyethyl)-AMP <=> Fumarate + AMP (R01083, EC 4.3.2.2). Catalysed by adenylosuccinate lyase: Adsl.
3) AMP => ADP. ATP + AMP <=> 2 ADP (R00127, EC 2.7.4.3). Catalysed by adenylate kinase: 106687775, 106690719. Alternatively: Nucleoside triphosphate + AMP <=> NDP + ADP (R00333, EC 2.7.4.10). Catalysed by nucleoside-triphosphate--adenylate kinase: Ak3 (106677592).
4) ADP <=> ATP. ATP + NDP <=> ADP + Nucleoside triphosphate (R00331, EC 2.7.4.6). Catalysed by nucleoside-diphosphate kinase: awd, nmdyn-D6, nmdyn-D7.

## Reaction sequence 29
1) 1-Phosphatidyl-D-myo-inositol <=> 1-Phosphatidyl-1D-myo-inositol 4-phosphate. ATP + 1-Phosphatidyl-D-myo-inositol <=> ADP + 1-Phosphatidyl-1D-myo-inositol 4-phosphate (R03361, EC 2.7.1.67). Catalysed by phosphatidylinositol 4-kinase A: Pi4KIIIalpha (106681781); phosphatidylinositol 4-kinase type 2: Pi4KIIalpha (106678210); phosphatidylinositol 4-kinase B: 106687885.
2) 1-Phosphatidyl-1D-myo-inositol 4-phosphate <=> 1-Phosphatidyl-D-myo-inositol 4,5-bisphosphate. ATP + 1-Phosphatidyl-1D-myo-inositol 4-phosphate <=> ADP + 1-Phosphatidyl-D-myo-inositol 4,5-bisphosphate (R03469, EC 2.7.1.68). Catalysed by 1-phosphatidylinositol-4-phosphate 5-kinase: PIP5K59B (106687220).
3) 1-Phosphatidyl-D-myo-inositol 4,5-bisphosphate <=> D-myo-Inositol 1,4,5-trisphosphate. 1-Phosphatidyl-D-myo-inositol 4,5-bisphosphate + H2O <=> D-myo-Inositol 1,4,5-trisphosphate + 1,2-Diacyl-sn-glycerol (R03435, EC 3.1.4.11). Catalysed by phosphatidylinositol phospholipase C, gamma-1: sl (106680176); phosphatidylinositol phospholipase C, beta: Plc21C (106680357), norpA (106688812); phosphatidylinositol phospholipase C, epsilon: 106679946.
4) D-myo-Inositol 1,4,5-trisphosphate <=> 1D-myo-Inositol 1,3,4,5-tetrakisphosphate. ATP + D-myo-Inositol 1,4,5-trisphosphate <=> ADP + 1D-myo-Inositol 1,3,4,5-tetrakisphosphate (R03433, EC 2.7.1.127). Catalysed by 1D-myo-inositol-triphosphate 3-kinase: IP3K1 (106683915), 106688972.

## Reaction sequence 30
1) [Protein]-L-serine <=> (Xyl)1 (Ser)1. UDP-D-xylose + [Protein]-L-serine <=> UDP + G00154 (R05925, EC 2.4.2.26). Catalysed by protein xylosyltransferase: oxt (106678432).
2) (Xyl)1 (Ser)1 <=> (Gal)1 (Xyl)1 (Ser)1. UDP-D-galactose + G00154 <=> UDP + G00155 (R05926, EC 2.4.1.133). Catalysed by xylosylprotein 4-beta-galactosyltransferase: beta4GalT7 (106682624).
3) (Gal)1 (Xyl)1 (Ser)1 <=> (Gal)2 (Xyl)1 (Ser)1. UDP-D-galactose + G00155 <=> UDP + G00156 (R05927, EC 2.4.1.134). Catalysed by galactosylxylosylprotein 3-beta-galactosyltransferase: 106686435.
4) (Gal)2 (Xyl)1 (Ser)1 <=> (Gal)2 (GlcA)1 (Xyl)1 (Ser)1. UDP-D-glucuronate + G00156 <=> UDP + G00157 (R05928, EC 2.4.1.135). Catalysed by galactosylgalactosylxylosylprotein 3-beta-glucuronosyltransferase 3: 106679510.

## Reaction sequence 31 (genes listed for only part of it)
1) D-Fructose 6-phosphate + D-Glyceraldehyde 3-phosphate <=> D-Erythrose 4-phosphate + D-Xylulose 5-phosphate (R01067, EC 2.2.1.1). Catalysed by transketolase: 106682853.
2) D-Erythrose 4-phosphate + D-Fructose 6-phosphate <=> Sedoheptulose 7-phosphate + D-Glyceraldehyde 3-phosphate. Reaction R08575. No gene is listed for this step.
3) Sedoheptulose 7-phosphate + D-Glyceraldehyde 3-phosphate <=> D-Ribose 5-phosphate + D-Xylulose 5-phosphate (R01641, EC 2.2.1.1). Catalysed by transketolase: 106682853.
4) D-Xylulose 5-phosphate <=> D-Ribulose 5-phosphate. D-Ribulose 5-phosphate <=> D-Xylulose 5-phosphate (R01529, EC 5.1.3.1). Catalysed by ribulose-phosphate 3-epimerase: Rpe (106677057).
5) D-Ribulose 5-phosphate <=> D-Ribose 5-phosphate. D-Ribose 5-phosphate <=> D-Ribulose 5-phosphate (R01056, EC 5.3.1.6). Catalysed by ribose 5-phosphate isomerase A: Rpi (106677288).

## Reaction sequence 32
1) Glycine + Lipoylprotein <=> [Protein]-S8-aminomethyldihydrolipoyllysine + CO2 (R03425, EC 1.4.4.2). Catalysed by glycine cleavage system P protein (glycine dehydrogenase): 106690368.
2) [Protein]-S8-aminomethyldihydrolipoyllysine + Tetrahydrofolate <=> Dihydrolipoylprotein + 5,10-Methylenetetrahydrofolate + Ammonia (R04125, EC 2.1.2.10). Catalysed by glycine cleavage system T protein (aminomethyltransferase): 106677425.
3) Dihydrolipoylprotein <=> Lipoylprotein. Dihydrolipoylprotein + NAD+ <=> Lipoylprotein + NADH + H+ (R03815, EC 1.8.1.4). Catalysed by dihydrolipoyl dehydrogenase: 106689446.
4) From the substrate of step 2: Glycine + Tetrahydrofolate <=> Ammonia + 5,10-Methylenetetrahydrofolate. Glycine + Tetrahydrofolate + NAD+ <=> 5,10-Methylenetetrahydrofolate + Ammonia + CO2 + NADH + H+ (R01221, EC 1.4.1.27). Catalysed by glycine cleavage system P protein (glycine dehydrogenase): 106690368; dihydrolipoyl dehydrogenase: 106689446; glycine cleavage system T protein (aminomethyltransferase): 106677425; glycine cleavage system H protein: ppl (106682077).

## Reaction sequence 33
1) D-Galactose <=> alpha-D-Galactose (R10619, EC 5.1.3.3). Catalysed by aldose 1-epimerase: 106685529, 106688603.
2) alpha-D-Galactose <=> alpha-D-Galactose 1-phosphate. ATP + alpha-D-Galactose <=> ADP + alpha-D-Galactose 1-phosphate (R01092, EC 2.7.1.6). Catalysed by galactokinase: 106685971, 106685972.
3) alpha-D-Galactose 1-phosphate + UDP-glucose <=> UDP-alpha-D-galactose + D-Glucose 1-phosphate. UDP-glucose + alpha-D-Galactose 1-phosphate <=> D-Glucose 1-phosphate + UDP-alpha-D-galactose (R00955, EC 2.7.7.12). Catalysed by UDPglucose--hexose-1-phosphate uridylyltransferase: Galt (106683193).
4) UDP-alpha-D-galactose <=> UDP-glucose. UDP-glucose <=> UDP-alpha-D-galactose (R00291, EC 5.1.3.2). Catalysed by UDP-glucose 4-epimerase: 106682035, 106683122, 106686318.

## Reaction sequence 34
1) Acetyl-CoA <=> Malonyl-CoA. ATP + Acetyl-CoA + HCO3- <=> ADP + Orthophosphate + Malonyl-CoA (R00742, EC 6.4.1.2). Catalysed by acetyl-CoA carboxylase / biotin carboxylase 1: ACC (106681183).
2) Malonyl-CoA <=> Malonyl-[acyl-carrier protein]. Malonyl-CoA + Acyl-carrier protein <=> CoA + Malonyl-[acyl-carrier protein] (R01626, EC 2.3.1.39, 2.3.1.85). Catalysed by [acyl-carrier-protein] S-malonyltransferase: beg (106683148); fatty acid synthase, animal type: FASN3, 106687012, 106687027, 106689658, 106690460, 106690461.
3) From the substrate of step 1: Acetyl-CoA <=> Acetyl-[acyl-carrier protein]. Acetyl-CoA + Acyl-carrier protein <=> CoA + Acetyl-[acyl-carrier protein] (R01624, EC 2.3.1.85). Catalysed by fatty acid synthase, animal type: FASN3, 106687012, 106687027, 106689658, 106690460, 106690461.
4) Acetyl-[acyl-carrier protein] + Malonyl-[acyl-carrier protein] <=> Acetoacetyl-[acp]. Reaction R04355 (FASN3, 106687012, 106687027, 106689658, 106690460, 106690461, 106678385), as in step 1 of reaction sequence 1.

## Reaction sequence 35
1) sn-Glycerol 3-phosphate <=> 1-Acyl-sn-glycerol 3-phosphate. sn-Glycerol 3-phosphate + Acyl-CoA <=> 1-Acyl-sn-glycerol 3-phosphate + CoA (R00851, EC 2.3.1.15). Catalysed by glycerol-3-phosphate O-acyltransferase 1/2: mino (106684137); glycerol-3-phosphate O-acyltransferase 3/4: Gpat4 (106677854).
2) 1-Acyl-sn-glycerol 3-phosphate <=> Phosphatidate. Phosphatidate + CoA <=> 1-Acyl-sn-glycerol 3-phosphate + Acyl-CoA (R02241, EC 2.3.1.51). Catalysed by lysophosphatidate acyltransferase: 106682748, 106682750, 106683706, 106683707, 106683709, 106683710, 106683711, 106683712, 106689321; lysocardiolipin and lysophospholipid acyltransferase: 106689485; lysophosphatidic acid acyltransferase / lysophosphatidylinositol acyltransferase: 106689811.
3) Phosphatidate <=> 1,2-Diacyl-sn-glycerol. Phosphatidate + H2O <=> 1,2-Diacyl-sn-glycerol + Orthophosphate (R02239, EC 3.1.3.4). Catalysed by phospholipid phosphatase: 106688541; phosphatidate phosphatase LPIN: Lpin (106686989).
4) 1,2-Diacyl-sn-glycerol <=> Triacylglycerol. Triacylglycerol + CoA <=> 1,2-Diacyl-sn-glycerol + Acyl-CoA (R02251, EC 2.3.1.20). Catalysed by diacylglycerol O-acyltransferase 1: mdy (106689225); diacylglycerol O-acyltransferase 2: 106686914.

## Reaction sequence 36
1) D-Fructose 6-phosphate <=> D-Glucosamine 6-phosphate. L-Glutamine + D-Fructose 6-phosphate <=> L-Glutamate + D-Glucosamine 6-phosphate (R00768, EC 2.6.1.16). Catalysed by glutamine---fructose-6-phosphate transaminase (isomerizing): 106686596.
2) D-Glucosamine 6-phosphate <=> N-Acetyl-D-glucosamine 6-phosphate. Acetyl-CoA + D-Glucosamine 6-phosphate <=> CoA + N-Acetyl-D-glucosamine 6-phosphate (R02058, EC 2.3.1.4). Catalysed by glucosamine-phosphate N-acetyltransferase: Gnpnat (106682505).
3) N-Acetyl-D-glucosamine 6-phosphate <=> N-Acetyl-alpha-D-glucosamine 1-phosphate (R08193, EC 5.4.2.3). Catalysed by phosphoacetylglucosamine mutase: nst (106688052).
4) N-Acetyl-alpha-D-glucosamine 1-phosphate <=> UDP-N-acetyl-alpha-D-glucosamine. UTP + N-Acetyl-alpha-D-glucosamine 1-phosphate <=> Diphosphate + UDP-N-acetyl-alpha-D-glucosamine (R00416, EC 2.7.7.23). Catalysed by UDP-N-acetylglucosamine/UDP-N-acetylgalactosamine diphosphorylase: mmy (106689008).

## Reaction sequence 37
1) L-Ornithine <=> L-Glutamate 5-semialdehyde. L-Ornithine + 2-Oxoglutarate <=> L-Glutamate 5-semialdehyde + L-Glutamate (R00667, EC 2.6.1.13). Catalysed by ornithine--oxo-acid transaminase: Oat (106677289), 106688922.
2) L-Glutamate 5-semialdehyde <=> (S)-1-Pyrroline-5-carboxylate. L-Glutamate 5-semialdehyde <=> (S)-1-Pyrroline-5-carboxylate + H2O (R03314). Non-enzymatic.
3) (S)-1-Pyrroline-5-carboxylate <=> L-Proline. L-Proline + NAD+ <=> (S)-1-Pyrroline-5-carboxylate + NADH + H+ (R01248, EC 1.5.1.2). Catalysed by pyrroline-5-carboxylate reductase: P5cr (106681888), P5cr-2 (106682957). Alternatively: L-Proline + NADP+ <=> (S)-1-Pyrroline-5-carboxylate + NADPH + H+ (R01251, EC 1.5.1.2). Catalysed by pyrroline-5-carboxylate reductase: P5cr, P5cr-2.
4) L-Proline <=> (S)-1-Pyrroline-5-carboxylate. L-Proline + Quinone <=> (S)-1-Pyrroline-5-carboxylate + Hydroquinone (R01253, EC 1.5.5.2). Catalysed by proline dehydrogenase: 106677674, slgA (106682845).

## Reaction sequence 38
1) 3-Phospho-D-glycerate <=> 3-Phosphonooxypyruvate. 3-Phospho-D-glycerate + NAD+ <=> 3-Phosphonooxypyruvate + NADH + H+ (R01513, EC 1.1.1.95). Catalysed by D-3-phosphoglycerate dehydrogenase / 2-oxoglutarate reductase: 106678661.
2) 3-Phosphonooxypyruvate <=> O-Phospho-L-serine. O-Phospho-L-serine + 2-Oxoglutarate <=> 3-Phosphonooxypyruvate + L-Glutamate (R04173, EC 2.6.1.52). Catalysed by phosphoserine aminotransferase: 106680908.
3) O-Phospho-L-serine <=> L-Serine. O-Phospho-L-serine + H2O <=> L-Serine + Orthophosphate (R00582, EC 3.1.3.3). Catalysed by phosphoserine phosphatase: aay (106677997).

## Reaction sequence 39
1) L-Glutamate <=> 4-Aminobutanoate. L-Glutamate <=> 4-Aminobutanoate + CO2 (R00261, EC 4.1.1.15). Catalysed by glutamate decarboxylase: Gad1 (106690218).
2) 4-Aminobutanoate <=> Succinate semialdehyde. 4-Aminobutanoate + 2-Oxoglutarate <=> Succinate semialdehyde + L-Glutamate (R01648, EC 2.6.1.19). Catalysed by 4-aminobutyrate aminotransferase / (S)-3-amino-2-methylpropionate transaminase: Gabat (106688590).
3) Succinate semialdehyde <=> Succinate. Succinate semialdehyde + NAD+ + H2O <=> Succinate + NADH + H+ (R00713, EC 1.2.1.24). Catalysed by succinate-semialdehyde dehydrogenase: Ssadh (106681411).

## Reaction sequence 40
1) Dimethylallyl diphosphate + Isopentenyl diphosphate <=> Geranyl diphosphate. Dimethylallyl diphosphate + Isopentenyl diphosphate <=> Diphosphate + Geranyl diphosphate (R01658, EC 2.5.1.1). Catalysed by geranylgeranyl diphosphate synthase, type III: qm (106681236).
2) Geranyl diphosphate + Isopentenyl diphosphate <=> trans,trans-Farnesyl diphosphate. Geranyl diphosphate + Isopentenyl diphosphate <=> Diphosphate + trans,trans-Farnesyl diphosphate (R02003, EC 2.5.1.10). Catalysed by geranylgeranyl diphosphate synthase, type III: qm.
3) trans,trans-Farnesyl diphosphate + Isopentenyl diphosphate <=> Geranylgeranyl diphosphate. trans,trans-Farnesyl diphosphate + Isopentenyl diphosphate <=> Diphosphate + Geranylgeranyl diphosphate (R02061, EC 2.5.1.29). Catalysed by geranylgeranyl diphosphate synthase, type III: qm.

## Reaction sequence 41
1) 1D-myo-Inositol 1,3,4-trisphosphate <=> 1D-myo-Inositol 1,3,4,6-tetrakisphosphate. ATP + 1D-myo-Inositol 1,3,4-trisphosphate <=> ADP + 1D-myo-Inositol 1,3,4,6-tetrakisphosphate (R03429, EC 2.7.1.159). Catalysed by inositol-1,3,4-trisphosphate 5/6-kinase / inositol-tetrakisphosphate 1-kinase: 106683832.
2) 1D-myo-Inositol 1,3,4,6-tetrakisphosphate <=> 1D-myo-Inositol 1,3,4,5,6-pentakisphosphate. ATP + 1D-myo-Inositol 1,3,4,6-tetrakisphosphate <=> ADP + 1D-myo-Inositol 1,3,4,5,6-pentakisphosphate (R03478, EC 2.7.1.140). Catalysed by inositol-polyphosphate multikinase: Ipk2 (106691230).
3) 1D-myo-Inositol 1,3,4,5,6-pentakisphosphate <=> Phytic acid. Phytic acid + ADP <=> 1D-myo-Inositol 1,3,4,5,6-pentakisphosphate + ATP (R05202, EC 2.7.1.158). Catalysed by inositol-pentakisphosphate 2-kinase: Ipk1 (106689534).

## Reaction sequence 42
1) (Gal)2 (GlcA)1 (Xyl)1 (Ser)1 <=> (Gal)2 (GalNAc)1 (GlcA)1 (Xyl)1 (Ser)1. UDP-N-acetyl-D-galactosamine + G00157 <=> UDP + G00158 (R05929, EC 2.4.1.174). Catalysed by chondroitin sulfate N-acetylgalactosaminyltransferase 1/2: Csgalnact (106691779).
2) (Gal)2 (GalNAc)1 (GlcA)1 (Xyl)1 (Ser)1 <=> (Gal)2 (GalNAc)1 (GlcA)2 (Xyl)1 (Ser)1. UDP-D-glucuronate + G00158 <=> UDP + G00159 (R05931, EC 2.4.1.226). Catalysed by chondroitin polymerizing factor: Chpf (106683386); chondroitin sulfate synthase: Chsy (106678851).
3) (Gal)2 (GalNAc)1 (GlcA)2 (Xyl)1 (Ser)1 <=> (Gal)2 (GalNAc)2 (GlcA)2 (Xyl)1 (Ser)1. UDP-N-acetyl-D-galactosamine + G00159 <=> UDP + G00160 (R05932, EC 2.4.1.175). Catalysed by chondroitin polymerizing factor: Chpf; chondroitin sulfate synthase: Chsy.

## Reaction sequence 43
1) (Gal)2 (GlcA)1 (Xyl)1 (Ser)1 <=> (Gal)2 (GlcA)1 (GlcNAc)1 (Xyl)1 (Ser)1. UDP-N-acetyl-D-glucosamine + G00157 <=> UDP + G00162 (R05930, EC 2.4.1.223). Catalysed by alpha-1,4-N-acetylglucosaminyltransferase EXTL3: botv (106679847).
2) (Gal)2 (GlcA)1 (GlcNAc)1 (Xyl)1 (Ser)1 <=> (Gal)2 (GlcA)2 (GlcNAc)1 (Xyl)1 (Ser)1. UDP-D-glucuronate + G00162 <=> UDP + G00163 (R05935, EC 2.4.1.225). Catalysed by glucuronyl/N-acetylglucosaminyl transferase EXT1: 106681771; glucuronyl/N-acetylglucosaminyl transferase EXT2: sotv (106678975).
3) (Gal)2 (GlcA)2 (GlcNAc)1 (Xyl)1 (Ser)1 <=> (Gal)2 (GlcA)2 (GlcNAc)2 (Xyl)1 (Ser)1. UDP-N-acetyl-D-glucosamine + G00163 <=> UDP + G00164 (R05936, EC 2.4.1.224). Catalysed by alpha-1,4-N-acetylglucosaminyltransferase EXTL3: botv.

## Reaction sequence 44
1) L-Glutamate <=> L-Glutamyl 5-phosphate. ATP + L-Glutamate <=> ADP + L-Glutamyl 5-phosphate (R00239, EC 2.7.2.11). Catalysed by delta-1-pyrroline-5-carboxylate synthetase: P5CS (106688653).
2) L-Glutamyl 5-phosphate <=> L-Glutamate 5-semialdehyde. L-Glutamate 5-semialdehyde + Orthophosphate + NADP+ <=> L-Glutamyl 5-phosphate + NADPH + H+ (R03313, EC 1.2.1.41). Catalysed by delta-1-pyrroline-5-carboxylate synthetase: P5CS.
3) L-Glutamate 5-semialdehyde <=> (S)-1-Pyrroline-5-carboxylate. L-Glutamate 5-semialdehyde <=> (S)-1-Pyrroline-5-carboxylate + H2O (R03314). Non-enzymatic.
4) (S)-1-Pyrroline-5-carboxylate <=> L-Proline. Reaction R01251 (P5cr, P5cr-2), as in step 3 of reaction sequence 37.

## Reaction sequence 45
1) Triacylglycerol <=> 1,2-Diacyl-sn-glycerol. Triacylglycerol + H2O <=> 1,2-Diacyl-sn-glycerol + Fatty acid (R02250, EC 3.1.1.3). Catalysed by pancreatic lipase-related protein 1: 106680418; pancreatic lipase-related protein 2: 106678849; gastric triacylglycerol lipase: 106686431.
2) 1,2-Diacyl-sn-glycerol <=> 1-Acylglycerol. 1,2-Diacyl-sn-glycerol + H2O <=> 1-Acylglycerol + Fatty acid (R02687, EC 3.1.1.3). Catalysed by pancreatic lipase-related protein 1: 106680418; pancreatic lipase-related protein 2: 106678849; gastric triacylglycerol lipase: 106686431.
3) 1-Acylglycerol <=> Glycerol. 1-Acylglycerol + H2O <=> Glycerol + Fatty acid (R01351, EC 3.1.1.23). Catalysed by abhydrolase domain-containing protein 16A: 106681867.

## Reaction sequence 46
1) alpha-D-Glucose <=> alpha-D-Glucose 6-phosphate. Reaction R01786 (Hex-A, 106684594, 106684597, 106684904), as in step 1 of reaction sequence 5.
2) alpha-D-Glucose 6-phosphate <=> D-Glucose 1-phosphate. D-Glucose 1-phosphate <=> alpha-D-Glucose 6-phosphate (R00959, EC 5.4.2.2). Catalysed by phosphoglucomutase: Pgm1 (106690810); phosphoglucomutase / phosphopentomutase: Pgm2a (106687342).
3) D-Glucose 1-phosphate <=> UDP-glucose. UTP + D-Glucose 1-phosphate <=> Diphosphate + UDP-glucose (R00289, EC 2.7.7.9). Catalysed by UTP--glucose-1-phosphate uridylyltransferase: UGP (106684659).

## Reaction sequence 47
1) Ethanolamine <=> Ethanolamine phosphate. ATP + Ethanolamine <=> ADP + Ethanolamine phosphate (R01468, EC 2.7.1.82). Catalysed by ethanolamine kinase: eas (106683412); choline/ethanolamine kinase: 106684266.
2) Ethanolamine phosphate <=> CDP-ethanolamine. CTP + Ethanolamine phosphate <=> Diphosphate + CDP-ethanolamine (R02038, EC 2.7.7.14). Catalysed by ethanolamine-phosphate cytidylyltransferase: Pect (106685299).
3) CDP-ethanolamine <=> Phosphatidylethanolamine. CDP-ethanolamine + 1,2-Diacyl-sn-glycerol <=> CMP + Phosphatidylethanolamine (R02057, EC 2.7.8.1). Catalysed by ethanolaminephosphotransferase: 106677171, bbc (106686878).

## Reaction sequence 48
1) Octanoyl-[acp] <=> [Glycine cleavage system H]-N6-octanoyl-L-lysine. Octanoyl-[acp] + Glycine cleavage system H <=> [Glycine cleavage system H]-N6-octanoyl-L-lysine + Acyl-carrier protein (R12428, EC 2.3.1.181). Catalysed by lipoyl(octanoyl) transferase 2: Lipt2 (106685868).
2) [Glycine cleavage system H]-N6-octanoyl-L-lysine <=> Dihydrolipoylprotein. [Glycine cleavage system H]-N6-octanoyl-L-lysine + [Fe-S] cluster scaffold protein carrying a [4Fe-4S]2+ cluster + 2 S-Adenosyl-L-methionine + 2 Reduced [2Fe-2S] ferredoxin + 8 H+ <=> Dihydrolipoylprotein + [Fe-S] cluster scaffold protein + 2 Hydrogen sulfide + 4 Fe2+ + 2 L-Methionine + 2 5'-Deoxyadenosine + 2 Oxidized [2Fe-2S] ferredoxin (R12424, EC 2.8.1.8). Catalysed by lipoyl synthase: Las (106677977).
3) Dihydrolipoylprotein <=> Enzyme N6-(dihydrolipoyl)lysine. Dihydrolipoylprotein + Lipoyl-carrier protein E2 <=> Glycine cleavage system H + Enzyme N6-(dihydrolipoyl)lysine (R12432, EC 2.3.1.204). Catalysed by lipoyltransferase 1: Lipt1 (106677480).

## Reaction sequence 49 (genes listed for only part of it)
1) C22970 <=> C22971. C22970 + H2O <=> C22971 + Hexadecanoic acid (R13398, EC 3.-.-.-). Catalysed by GPI inositol-deacylase: PGAP1 (106678409).
2) C22971 <=> C22963. C22971 + H2O <=> C22963 + Ethanolamine phosphate (R13399, EC 3.1.-.-). Catalysed by ethanolamine phosphate phosphodiesterase: PGAP5 (106682678).
3) C22963 <=> C22964. C22963 + H2O <=> C22964 + Unsaturated fatty acid (R13394, EC 3.1.1.-). Catalysed by post-GPI attachment to proteins factor 3: PGAP3 (106688631).
4) C22964 <=> C22965. Reaction R13396. No gene is listed for this step.

## Reaction sequence 50
1) 2,22,25-Trideoxyecdysone <=> 2,22-Dideoxyecdysone (R08133, EC 1.14.-.-). Catalysed by ecdysteroid 25-hydroxylase: phtm (106686814).
2) 2,22-Dideoxyecdysone <=> 2-Deoxyecdysone. 2,22-Dideoxyecdysone + Oxygen + 2 Reduced adrenal ferredoxin + 2 H+ <=> 2-Deoxyecdysone + 2 Oxidized adrenal ferredoxin + H2O (R08134, EC 1.14.15.44). Catalysed by 3-dehydro-2,22-dideoxyecdysone 22-hydroxylase: 106682761.
3) 2-Deoxyecdysone <=> Ecdysone (R08135, EC 1.14.-.-). Catalysed by ecdysteroid 2-hydroxylase: sad (106677589).
4) Ecdysone <=> 20-Hydroxyecdysone. Ecdysone + Reduced acceptor + Oxygen <=> 20-Hydroxyecdysone + Acceptor + H2O (R02374, EC 1.14.99.22). Catalysed by ecdysone 20-monooxygenase: shd (106689460).

## Reaction sequence 51
1) D-Mannose <=> D-Mannose 6-phosphate. ATP + D-Mannose <=> ADP + D-Mannose 6-phosphate (R01326, EC 2.7.1.1). Catalysed by hexokinase: Hex-A, 106684594, 106684597, 106684904.
2) D-Mannose 6-phosphate <=> D-Mannose 1-phosphate (R01818, EC 5.4.2.8). Catalysed by phosphomannomutase: Pmm2 (106680084).
3) D-Mannose 1-phosphate <=> GDP-mannose. GTP + D-Mannose 1-phosphate <=> Diphosphate + GDP-mannose (R00885, EC 2.7.7.13). Catalysed by mannose-1-phosphate guanylyltransferase: Gmppb (106682719), Gmppa (106685202).

## Reaction sequence 52
1) L-Glutamate <=> gamma-L-Glutamyl-L-cysteine. ATP + L-Glutamate + L-Cysteine <=> ADP + Orthophosphate + gamma-L-Glutamyl-L-cysteine (R00894, EC 6.3.2.2). Catalysed by glutamate---cysteine ligase catalytic subunit: Gclc (106692766); glutamate---cysteine ligase regulatory subunit: Gclm (106683638).
2) gamma-L-Glutamyl-L-cysteine <=> Glutathione. ATP + gamma-L-Glutamyl-L-cysteine + Glycine <=> ADP + Orthophosphate + Glutathione (R00497, EC 6.3.2.3). Catalysed by glutathione synthase: 106682227.

## Reaction sequence 53
1) Sphingosine <=> Sphingosine 1-phosphate. Sphingosine + ATP <=> Sphingosine 1-phosphate + ADP (R01926, EC 2.7.1.91). Catalysed by sphingosine kinase: Sk2 (106682791).
2) Sphingosine 1-phosphate <=> Ethanolamine phosphate. Sphingosine 1-phosphate <=> Ethanolamine phosphate + Hexadecenal (R06516, EC 4.1.2.27). Catalysed by sphinganine-1-phosphate aldolase: Sply (106688762).

## Reaction sequence 54
1) Starch <=> D-Glucose 1-phosphate. Starch + Orthophosphate <=> Amylose + D-Glucose 1-phosphate (R02111, EC 2.4.1.1). Catalysed by glycogen phosphorylase: GlyP (106691383); glycogen debranching enzyme: 106677050.
2) D-Glucose 1-phosphate <=> D-Glucose 6-phosphate (R08639, EC 5.4.2.2). Catalysed by phosphoglucomutase: Pgm1.

## Reaction sequence 55
1) GDP-mannose <=> GDP-4-dehydro-6-deoxy-D-mannose. GDP-mannose <=> GDP-4-dehydro-6-deoxy-D-mannose + H2O (R00888, EC 4.2.1.47). Catalysed by GDPmannose 4,6-dehydratase: Gmd (106688064).
2) GDP-4-dehydro-6-deoxy-D-mannose <=> GDP-L-fucose. GDP-L-fucose + NADP+ <=> GDP-4-dehydro-6-deoxy-D-mannose + NADPH + H+ (R05692, EC 1.1.1.271). Catalysed by GDP-L-fucose synthase: Gmer (106692767).

## Reaction sequence 56
1) Dolichyl phosphate <=> N-Acetyl-D-glucosaminyldiphosphodolichol. UDP-N-acetyl-alpha-D-glucosamine + Dolichyl phosphate <=> UMP + N-Acetyl-D-glucosaminyldiphosphodolichol (R05969, EC 2.7.8.15). Catalysed by UDP-N-acetylglucosamine--dolichyl-phosphate N-acetylglucosaminephosphotransferase: Alg7 (106679472).
2) N-Acetyl-D-glucosaminyldiphosphodolichol <=> N,N'-Chitobiosyldiphosphodolichol. UDP-N-acetyl-D-glucosamine + N-Acetyl-D-glucosaminyldiphosphodolichol <=> UDP + N,N'-Chitobiosyldiphosphodolichol (R05970, EC 2.4.1.141). Catalysed by beta-1,4-N-acetylglucosaminyltransferase: Alg14 (106677593).
3) N,N'-Chitobiosyldiphosphodolichol <=> (GlcNAc)2 (Man)1 (PP-Dol)1. GDP-D-mannose + N,N'-Chitobiosyldiphosphodolichol <=> GDP + G00003 (R05972, EC 2.4.1.142). Catalysed by beta-1,4-mannosyltransferase: Alg1 (106686253).
4) (GlcNAc)2 (Man)1 (PP-Dol)1 <=> (GlcNAc)2 (Man)2 (PP-Dol)1. GDP-D-mannose + G00003 <=> GDP + G00004 (R05973, EC 2.4.1.132). Catalysed by alpha-1,3/alpha-1,6-mannosyltransferase: Alg2 (106683478).
5) (GlcNAc)2 (Man)2 (PP-Dol)1 <=> (GlcNAc)2 (Man)3 (PP-Dol)1. GDP-D-mannose + G00004 <=> GDP + G00005 (R06238, EC 2.4.1.257). Catalysed by alpha-1,3/alpha-1,6-mannosyltransferase: Alg2.
6) (GlcNAc)2 (Man)3 (PP-Dol)1 <=> (GlcNAc)2 (Man)4 (PP-Dol)1. G00005 + GDP-D-mannose <=> G10526 + GDP (R06127, EC 2.4.1.131). Catalysed by alpha-1,2-mannosyltransferase: Alg11 (106683262).
7) (GlcNAc)2 (Man)4 (PP-Dol)1 <=> (GlcNAc)2 (Man)5 (PP-Dol)1. G10526 + GDP-D-mannose <=> G00006 + GDP (R06128, EC 2.4.1.131). Catalysed by alpha-1,2-mannosyltransferase: Alg11.
8) (GlcNAc)2 (Man)5 (PP-Dol)1 <=> (GlcNAc)2 (Man)6 (PP-Dol)1. Dolichyl phosphate D-mannose + G00006 <=> Dolichyl phosphate + G10595 (R06258, EC 2.4.1.258). Catalysed by alpha-1,3-mannosyltransferase: Alg3 (106681724).

Name of this pathway: Metabolic pathways - Halyomorpha halys (brown marmorated stink bug)
KEGG pathway hhal01100
